Model Exported from COBRA Toolbox (duartetorreserick/Genome-scale_metabolic_reconstruction): superpathway of chorismate metabolism
Organism: an organism or community that the file does not name
22 reactions and 48 genes.
The model file names no subsystems; reactions are grouped by the subsystem or pathway that their identifiers have in BiGG, VMH, KEGG or MetaCyc, so a group may be only a fragment of its pathway.

1. GTP 7,8-8,9-dihydrolase, EC 3.5.4.16
   H2O + GTP -> H+ + 7,8-dihydroneopterin 3'-triphosphate + formate  (cytosol)
   Genes: G_PHVUL.010G022900 or G_PHVUL.008G132600

2. Dihydroneopterin triphosphate pyrophosphatase, EC 3.6.1.67
   H2O + 7,8-dihydroneopterin 3'-triphosphate -> H+ + diphosphate + 7,8-dihydroneopterin 3'-phosphate  (cytosol)
   Genes: G_PHVUL.003G024900

3. Dihydroneopterin monophosphate dephosphorylase, EC 3.6.1.-
   H2O + 7,8-dihydroneopterin 3'-phosphate -> phosphate + 7,8-dihydroneopterin  (cytosol)

4. 2-Amino-4-hydroxy-6-(D-erythro-1,2,3-trihydroxypropyl)-7,8-, EC 4.1.2.25
   7,8-dihydroneopterin -> glycolaldehyde + 6-(hydroxymethyl)-7,8-dihydropterin  (cytosol)
   Genes: G_PHVUL.001G204200 or G_PHVUL.001G197300

5. ATP:2-amino-4-hydroxy-6-hydroxymethyl-7,8-dihydropteridine, EC 2.7.6.3
   ATP + 6-(hydroxymethyl)-7,8-dihydropterin -> H+ + AMP + (7,8-dihydropterin-6-yl)methyl diphosphate  (cytosol)
   Genes: G_PHVUL.007G262101 or G_PHVUL.001G131450

6. 2-Amino-4-hydroxy-6-hydroxymethyl-7,8-dihydropteridine-, EC 2.5.1.15
   4-aminobenzoate + (7,8-dihydropterin-6-yl)methyl diphosphate -> diphosphate + 7,8-dihydropteroate  (cytosol)
   Genes: G_PHVUL.007G262101 or G_PHVUL.001G131450

7. 7,8-dihydropteroate:L-glutamate ligase (ADP-forming), EC 6.3.2.12
   ATP + L-glutamate + 7,8-dihydropteroate -> H+ + ADP + phosphate + 7,8-dihydrofolate monoglutamate  (cytosol)
   Genes: G_PHVUL.001G060700

8. Shikimate:NADP+ 5-oxidoreductase, EC 1.1.1.25
   H+ + NADPH + 3-dehydroshikimate -> NADP+ + shikimate  (cytosol)
   Genes: G_PHVUL.003G035000 or G_PHVUL.007G183800 or G_PHVUL.006G096400 or G_PHVUL.002G227400

9. ATP:shikimate 3-phosphotransferase, EC 2.7.1.71
   ATP + shikimate -> H+ + ADP + shikimate 3-phosphate  (cytosol)
   Genes: G_PHVUL.002G264800

10. Phosphoenolpyruvate:D-erythrose-4-phosphate, EC 2.5.1.54
   H2O + D-erythrose 4-phosphate + phosphoenolpyruvate -> phosphate + 3-deoxy-D-arabino-heptulosonate 7-phosphate  (cytosol)
   Genes: G_PHVUL.009G032300 or G_PHVUL.008G176200 or G_PHVUL.006G205200

11. 5-O-(1-Carboxyvinyl)-3-phosphoshikimate phosphate-lyase, EC 4.2.3.5
   5-enolpyruvoyl-shikimate 3-phosphate -> phosphate + chorismate  (cytosol)
   Genes: G_PHVUL.007G094200

12. chorismate:L-glutamine aminotransferase, EC 2.6.1.85
   L-glutamine + chorismate -> 4-amino-4-deoxychorismate + L-glutamate  (cytosol)
   Genes: G_PHVUL.007G094100

13. L-Tyrosine:2-oxoglutarate aminotransferase, EC 2.6.1.27, 2.6.1.5, 2.6.1.57
   L-tyrosine + 2-oxoglutarate <-> L-glutamate + 3-(4-hydroxyphenyl)pyruvate  (cytosol)
   Genes: G_PHVUL.005G101300 or G_PHVUL.005G173300 or G_PHVUL.011G157500 or G_PHVUL.004G126400 or G_PHVUL.002G059200

14. 4-amino-4-deoxychorismate pyruvate-lyase, EC 4.1.3.38
   4-amino-4-deoxychorismate -> H+ + 4-aminobenzoate + pyruvate  (cytosol)
   Genes: G_PHVUL.005G074400 or G_PHVUL.007G056900 or G_PHVUL.001G063600

15. Chorismate pyruvate-lyase (amino-accepting), EC 4.1.3.27
   L-glutamine + chorismate -> H+ + pyruvate + L-glutamate + anthranilate  (cytosol)
   Genes: G_PHVUL.003G014300 or G_PHVUL.007G014800 or G_PHVUL.001G241600 or G_PHVUL.001G241700

16. N-(5-Phospho-D-ribosyl)anthranilate:pyrophosphate, EC 2.4.2.18
   5-phospho-alpha-D-ribose 1-diphosphate + anthranilate -> diphosphate + N-(5-phosphoribosyl)-anthranilate  (cytosol)
   Genes: G_PHVUL.003G063900 or G_PHVUL.009G177200

17. N-(5-Phospho-beta-D-ribosyl)anthranilate ketol-isomerase, EC 5.3.1.24
   N-(5-phosphoribosyl)-anthranilate -> 1-(2-carboxyphenylamino)-1-deoxy-D-ribulose 5-phosphate  (cytosol)
   Genes: G_PHVUL.001G244100

18. 1-(2-Carboxyphenylamino)-1-deoxy-D-ribulose-5-phosphate, EC 4.1.1.48
   H+ + 1-(2-carboxyphenylamino)-1-deoxy-D-ribulose 5-phosphate -> H2O + CO2 + (1S,2R)-1-C-(indol-3-yl)glycerol 3-phosphate  (cytosol)
   Genes: G_PHVUL.008G218200

19. (1S,2R)-1-C-(indol-3-yl)glycerol 3-phosphate, EC 4.1.2.8
   (1S,2R)-1-C-(indol-3-yl)glycerol 3-phosphate -> D-glyceraldehyde 3-phosphate + indole  (cytosol)
   Genes: G_PHVUL.004G048300 or G_PHVUL.001G156200 or G_PHVUL.006G040500 or G_PHVUL.006G037600 or G_PHVUL.002G048100

20. L-Serine hydro-lyase (adding indoleglycerol-phosphate), EC 4.2.1.122
   L-serine + indole -> H2O + L-tryptophan  (cytosol)
   Genes: G_PHVUL.004G048300 or G_PHVUL.001G156200 or G_PHVUL.006G040500 or G_PHVUL.006G037600 or G_PHVUL.002G048100

21. Chorismate pyruvatemutase, EC 5.4.99.5
   chorismate -> prephenate  (cytosol)
   Genes: G_PHVUL.009G087200 or G_PHVUL.004G032900 or G_PHVUL.001G041900 or G_PHVUL.002G090000

22. Prephenate hydro-lyase (decarboxylating), EC 4.2.1.51
   H+ + prephenate -> H2O + CO2 + 3-phenyl-2-oxopropanoate  (cytosol)
   Genes: G_PHVUL.003G079600 or G_PHVUL.005G115600 or G_PHVUL.011G071800 or G_PHVUL.006G149600 or G_PHVUL.006G149500

Genes: G_PHVUL.005G074400, G_PHVUL.007G056900, G_PHVUL.001G063600, G_PHVUL.010G022900, G_PHVUL.008G132600, G_PHVUL.003G035000, G_PHVUL.007G183800, G_PHVUL.006G096400, G_PHVUL.002G227400, G_PHVUL.007G262101, G_PHVUL.001G131450, G_PHVUL.003G024900, G_PHVUL.008G218200, G_PHVUL.003G063900, G_PHVUL.009G177200, G_PHVUL.003G079600, G_PHVUL.005G115600, G_PHVUL.011G071800, G_PHVUL.006G149600, G_PHVUL.006G149500, G_PHVUL.009G032300, G_PHVUL.008G176200, G_PHVUL.006G205200, G_PHVUL.001G060700, G_PHVUL.004G048300, G_PHVUL.001G156200, G_PHVUL.006G040500, G_PHVUL.006G037600, G_PHVUL.002G048100, G_PHVUL.001G244100, G_PHVUL.007G094100, G_PHVUL.002G264800, G_PHVUL.003G014300, G_PHVUL.007G014800, G_PHVUL.001G241600, G_PHVUL.001G241700, G_PHVUL.009G087200, G_PHVUL.004G032900, G_PHVUL.001G041900, G_PHVUL.002G090000, G_PHVUL.001G204200, G_PHVUL.001G197300, G_PHVUL.007G094200, G_PHVUL.005G101300, G_PHVUL.005G173300, G_PHVUL.011G157500, G_PHVUL.004G126400, G_PHVUL.002G059200